Reactions with no subsystem in Brucella suis VBI22 (part 5 of 5)
Subsystem of Path2Models BMID000000140389, a genome-scale metabolic model of Brucella suis VBI22. It holds 707 reactions and 479 genes.

550. GTP:GTP guanylyltransferase (MNXR8828_i), EC 2.7.7.65
   2 diphosphate(3-) + c-di-GMP(2-) ⇌ 2 GTP  (intracellular)
   Genes: MetaCyc_GJTI_1071_MONOMER

551. MNXR20434_i, EC 2.7.7.42
   ATP + a glutamine synthase ⇌ diphosphate(3-) + adenylyl-glutamine synthase  (intracellular)
   Genes: MetaCyc_GJTI_616_MONOMER

552. MNXR55232_i
   2-Amino-4-hydroxy-6-hydroxymethyl-7,8-dihydropteridine diphosphate + 4-(β-D-ribofuranosyl)aminobenzene-5'-phosphate ⇌ 2 H(+) + diphosphate(3-) + 7,8-H2pterin-6-yl-methyl-4-(β-D-ribofuranosyl)aminobenzene 5'-phosphate  (intracellular)
   Genes: MetaCyc_GJTI_1042_MONOMER

553. MNXR63715_i, EC 2.5.1.39
   4-hydroxybenzoate + all-trans-Heptaprenyl diphosphate ⇌ diphosphate(3-) + 3-heptaprenyl-4-hydroxybenzoate  (intracellular)
   Genes: MetaCyc_GJTI_421_MONOMER

554. MNXR64146_i, EC 6.2.1.-
   diphosphate(3-) + AMP + a (R)-2-hydroxy straight chain 2,3,4-saturated fatty acyl CoA ⇌ CoA + ATP + a (R)-2-hydroxy straight chain 2,3,4-saturated fatty acid  (intracellular)

555. MNXR56197_i, EC 2.5.1.39
   H(+) + diphosphate(3-) + 3-decaprenyl-4-hydroxybenzoate ⇌ 4-hydroxybenzoate + all-trans-decaprenyl diphosphate  (intracellular)
   Genes: MetaCyc_GJTI_421_MONOMER

556. MNXR21421_i, EC 2.5.1.39
   4-hydroxybenzoate + a polyisoprenyl diphosphate ⇌ diphosphate(3-) + a 4-hydroxy-3-polyprenylbenzoate  (intracellular)
   Genes: MetaCyc_GJTI_421_MONOMER

557. MNXR63924_i, EC 2.4.1.-
   2 H(+) + diphosphate(3-) + AMP + glutamyl-queuosine at position 34 of a tRNAAsp ⇌ ATP + L-glutamate + queuosine at position 34 of a tRNAAsp  (intracellular)
   Genes: MetaCyc_GJTI_1679_MONOMER

558. MNXR63935_i, EC 2.5.1.75
   Dimethylallyl diphosphate + polynucleotide ⇌ diphosphate(3-) + a tRNA containing N6-dimethylallyladenosine  (intracellular)
   Genes: MetaCyc_GJTI_1410_MONOMER

559. MNXR24126_i
   diphosphate(3-) + AMP + a tRNA 2-thiouridine34 + a [TusE sulfur carrier protein]-L-cysteine ⇌ a tRNA uridine34 + a [TusE sulfur carrier protein]-S-sulfanylcysteine + ATP  (intracellular)
   Genes: MetaCyc_GJTI_1612_MONOMER

560. MNXR57681_i, EC 3.5.1.-, 3.5.1.19
   pyrazinecarboxamide + H2O ⇌ pyrazine-2-carboxylate + NH4(+)  (intracellular)
   Genes: MetaCyc_GJTI_1484_MONOMER

561. MNXR24220_i, EC 1.7.2.2
   7 H(+) + nitrite + 6 a reduced cytochrome c552 ⇌ 6 an oxidized cytochrome c552 + NH4(+) + 2 H2O  (intracellular)
   Genes: MetaCyc_GJTI_1307_MONOMER

562. RXN-14033
   alpha-aminobutyric acid + H2O ⇌ 2-oxobutanoate + NH4(+) + 2 H(+)  (intracellular)
   Genes: MetaCyc_GJTI_2006_MONOMER

563. MNXR37222_i, EC 2.5.1.61
   4 H(+) + H2O + 4 porphobilinogen(1-) ⇌ 4 H(+) + 4 NH4(+) + hydroxymethylbilane  (intracellular)
   Genes: MetaCyc_GJTI_1927_MONOMER

564. MNXR32575_i, EC 4.2.1.75
   H2O + uroporphyrinogen III(8-) ⇌ hydroxymethylbilane  (intracellular)
   Genes: MetaCyc_GJTI_1926_MONOMER

565. MNXR63351_i
   2 H(+) + H2O + dioxygen + 4-Imidazolone-5-propanoate ⇌ NH4(+) + formate + 4-oxoglutaramate  (intracellular)

566. glycinamide ribonucleotide transformylase (MNXR2552_i), EC 2.1.2.-
   H(+) + N(2)-formyl-N(1)-(5-phospho-D-ribosyl)glycinamide(2-) + ADP + phosphate ⇌ ATP + formate + N(1)-(5-phospho-D-ribosyl)glycinamide(1-)  (intracellular)
   Genes: MetaCyc_GJTI_712_MONOMER

567. GTP 7,8-8,9-dihydrolase (MNXR2834_i), EC 3.5.4.16
   H2O + GTP ⇌ H(+) + formate + 7,8-dihydroneopterin 3'-triphosphate(4-)  (intracellular)
   Genes: MetaCyc_GJTI_1089_MONOMER

568. Formyl-L-methionyl peptide amidohydrolase (MNXR7342_i), EC 3.5.1.88
   H2O + formyl-L-methionyl peptide ⇌ H(+) + formate + methionyl peptide  (intracellular)
   Genes: MetaCyc_GJTI_2680_MONOMER or MetaCyc_GJTI_3263_MONOMER

569. MNXR22864_i
   H2O + formyl-isoglutamine ⇌ formate + L-isoglutamine  (intracellular)

570. MNXR24226_i
   H(+) + NH4(+) ⇌ NH4(+)  (intracellular)

571. MNXR37188_i, EC 1.1.1.57
   H(+) + NADH(2-) + keto-D-fructuronate ⇌ D-mannonate + NAD(+)  (intracellular)

572. MNXR4977_i, EC 1.1.1.58
   H(+) + NADH(2-) + D-tagaturonate ⇌ D-altronate + NAD(+)  (intracellular)

573. MNXR24306_i, EC 3.1.26.12
   a polycistronic tRNA precursor ⇌ a polycistronic tRNA precursor + a tRNA precursor with a 5' extension and a long 3' trailer  (intracellular)

574. L-phenylalanine,tetrahydrobiopterin:oxygen oxidoreductase(4-hydroxylating) (MNXR4244_i), EC 1.14.16.1
   5,6,7,8-tetrahydrobiopterin + dioxygen + L-phenylalanine ⇌ 4a-hydroxytetrahydrobiopterin + L-tyrosine zwitterion  (intracellular)

575. MNXR22215_i
   2 Fe(2+) + 2 dioxygen ⇌ 2 Fe(3+) + 2 superoxide  (intracellular)

576. MNXR62621_i
   H(+) + Fe(2+) + hydrogen peroxide ⇌ Fe(3+) + H2O + hydroxyl  (intracellular)

577. MNXR62372_i
   H(+) + 8-oxo-dGTP ⇌ dGTP(3-) + hydroxyl  (intracellular)

578. MNXR62371_i
   H(+) + 8-oxo-GTP ⇌ GTP + hydroxyl  (intracellular)

579. MNXR63988_i, EC 1.17.4.-
   H2O + dGDP + an oxidized NrdH glutaredoxin-like protein ⇌ GDP(2-) + a reduced NrdH glutaredoxin-like protein  (intracellular)

580. MNXR63987_i, EC 1.17.4.-
   H2O + dADP + an oxidized NrdH glutaredoxin-like protein ⇌ ADP + a reduced NrdH glutaredoxin-like protein  (intracellular)

581. MNXR62119_i, EC 1.17.4.-
   CDP + an oxidized NrdH glutaredoxin-like protein ⇌ H2O + dCDP + a reduced NrdH glutaredoxin-like protein  (intracellular)

582. MNXR63986_i, EC 1.17.4.-
   UDP + a reduced NrdH glutaredoxin-like protein ⇌ H2O + dUDP + an oxidized NrdH glutaredoxin-like protein  (intracellular)

583. Itaconate:CoA ligase (GDP-forming) (MNXR55661_i), EC 6.2.1.4
   H(+) + CoA + itaconate(2-) + GTP ⇌ itaconyl-CoA(5-) + GDP(2-) + phosphate  (intracellular)
   Genes: MetaCyc_GJTI_1965_MONOMER or MetaCyc_GJTI_1966_MONOMER

584. MNXR22346_i, EC 3.1.2.-
   H2O + 3-[(3aS,4S,5R,7aS)-5-hydroxy-7a-methyl-1-oxo-octahydro-1H-inden-4-yl]-3-oxopropanoyl-CoA ⇌ H(+) + 3-[(3aS,4S,5R,7aS)-5-hydroxy-7a-methyl-1-oxo-octahydro-1H-indene-4-carboxylate + acetyl-CoA(4-)  (intracellular)

585. MNXR63596_i, EC 1.8.4.11
   thioredoxin + a protein-L-methionine-(S)-S-oxide ⇌ thioredoxin disulfide + H2O + L-methionine zwitterion  (intracellular)
   Genes: MetaCyc_GJTI_3298_MONOMER

586. MNXR61474_i, EC 1.8.4.12
   thioredoxin + a protein-L-methionine-(R)-S-oxide ⇌ thioredoxin disulfide + H2O + L-methionine zwitterion  (intracellular)
   Genes: MetaCyc_GJTI_2672_MONOMER

587. MNXR64198_i
   thioredoxin ⇌ thioredoxin disulfide + 2 e(-)  (intracellular)

588. 2'-Deoxyribonucleoside diphosphate:oxidized-thioredoxin 2'-oxidoreductase (MNXR7457_i), EC 1.17.4.1
   thioredoxin + ribonucleoside diphosphate ⇌ thioredoxin disulfide + H2O + 2'-deoxyribonucleoside diphosphate  (intracellular)
   Genes: MetaCyc_GJTI_2541_MONOMER or MetaCyc_GJTI_2542_MONOMER or MetaCyc_GJTI_1056_MONOMER

589. MNXR63863_i, EC 3.4.21.-
   a peptide ⇌ a cleaved lipoprotein signal peptide + H2O  (intracellular)
   Genes: MetaCyc_GJTI_155_MONOMER

590. MNXR61786_i, EC 3.4.21.89
   H2O + a peptide with a leader sequence ⇌ a leader sequence + a peptide  (intracellular)
   Genes: MetaCyc_GJTI_155_MONOMER or MetaCyc_GJTI_663_MONOMER

591. MNXR61745_i, EC 3.4.11.19
   H2O + a protein with N-terminal D-amino acid ⇌ a peptide + a D-amino acid  (intracellular)
   Genes: MetaCyc_GJTI_2755_MONOMER or MetaCyc_GJTI_3174_MONOMER

592. MNXR61807_i, EC 3.4.24.-, 3.4.24.55, 3.4.24.76, 3.4.24.77
   H2O + protein polypeptide chain ⇌ a peptide  (intracellular)
   Genes: MetaCyc_GJTI_2514_MONOMER or MetaCyc_GJTI_402_MONOMER or MetaCyc_GJTI_590_MONOMER or MetaCyc_GJTI_2193_MONOMER

593. MNXR61783_i, EC 3.4.21.83, 3.4.24.16, 3.4.24.70
   oligopeptide ⇌ a peptide  (intracellular)
   Genes: MetaCyc_GJTI_2514_MONOMER or MetaCyc_GJTI_402_MONOMER or MetaCyc_GJTI_570_MONOMER or MetaCyc_GJTI_590_MONOMER or MetaCyc_GJTI_2193_MONOMER

594. MNXR63920_i, EC 2.4.1.129
   H(+) + a peptidoglycan dimer (meso-diaminopimelate containing) + Undecaprenyl diphosphate ⇌ 2 N-acetylmuramoyl-L-alanyl-D-glutamyl-meso-2,6-diaminopimelyl-D-alanyl-D-alanine-diphosphoundecaprenyl-N-acetylglucosamine  (intracellular)
   Genes: MetaCyc_GJTI_1809_MONOMER

595. MNXR61613_i, EC 2.7.3.9
   pyruvate + 3'-phospho-L-histidine ⇌ a [protein]-L-histidine + phosphoenolpyruvate  (intracellular)
   Genes: MetaCyc_GJTI_1910_MONOMER

596. MNXR22557_i
   pyruvate + hydroxylamine ⇌ H2O + pyruvate oxime  (intracellular)

597. MNXR62024_i, EC 1.3.8.-
   H(+) + isobutyryl-CoA + FAD ⇌ H(+) + FADH2 + methylacrylyl-CoA  (intracellular)
   Genes: MetaCyc_GJTI_2673_MONOMER

598. MNXR62029_i, EC 4.2.1.17
   H2O + methylacrylyl-CoA ⇌ 3-hydroxy-2-methylpropanoyl-CoA(4-)  (intracellular)
   Genes: MetaCyc_GJTI_2447_MONOMER or MetaCyc_GJTI_3317_MONOMER or MetaCyc_GJTI_16_MONOMER or MetaCyc_GJTI_417_MONOMER or MetaCyc_GJTI_763_MONOMER or MetaCyc_GJTI_2089_MONOMER or MetaCyc_GJTI_2227_MONOMER

599. 3-Hydroxy-2-methylpropanoyl-CoA hydrolase (MNXR5724_i), EC 3.1.2.4
   H(+) + CoA + 3-hydroxy-2-isobutyrate ⇌ 3-hydroxy-2-methylpropanoyl-CoA(4-) + H2O  (intracellular)
   Genes: MetaCyc_GJTI_763_MONOMER

600. R09093 (MNXR18591_i)
   (6R)-5,10-methylenetetrahydrofolate + H2O ⇌ formaldehyde + (6S)-5,6,7,8-tetrahydrofolate  (intracellular)

601. methanol:hydrogen-peroxide oxidoreductase (MNXR4427_i), EC 1.11.1.21, 1.11.1.6, 1.11.1.7
   2 H2O + formaldehyde ⇌ methanol + hydrogen peroxide  (intracellular)
   Genes: BSVBI22_B0351

602. MNXR21002_i, EC 3.1.1.1
   H(+) + methanol + indole-3-acetate ⇌ methyl indole-3-acetate + H2O  (intracellular)
   Genes: MetaCyc_GJTI_1312_MONOMER

603. MNXR24752_i, EC 3.1.1.1
   H(+) + methanol + salicylate ⇌ methyl salicylate + H2O  (intracellular)
   Genes: MetaCyc_GJTI_1312_MONOMER

604. MNXR62209_i, EC 3.1.1.1
   H2O + methyl (-)-jasmonate ⇌ H(+) + methanol + jasmonate  (intracellular)
   Genes: MetaCyc_GJTI_1312_MONOMER

605. MNXR62026_i, EC 2.1.2.9
   (6S)-5,6,7,8-tetrahydrofolate + N-formylmethionyl-tRNA(fMet) ⇌ 10-formyltetrahydrofolate(2-) + L-methionyl-tRNA(fMet)  (intracellular)
   Genes: MetaCyc_GJTI_3262_MONOMER

606. MNXR20332_i, EC 5.3.3.8
   a cis-3-enoyl-CoA ⇌ a trans-2-enoyl-CoA  (intracellular)
   Genes: MetaCyc_GJTI_3019_MONOMER

607. MNXR22911_i, EC 4.2.1.119
   H2O + a trans-2-enoyl-CoA ⇌ a (3R)-3-hydroxyacyl-CoA  (intracellular)
   Genes: MetaCyc_GJTI_2447_MONOMER or MetaCyc_GJTI_3317_MONOMER or MetaCyc_GJTI_16_MONOMER or MetaCyc_GJTI_417_MONOMER or MetaCyc_GJTI_763_MONOMER or MetaCyc_GJTI_1559_MONOMER or MetaCyc_GJTI_1560_MONOMER or MetaCyc_GJTI_2089_MONOMER or MetaCyc_GJTI_2227_MONOMER

608. MNXR22956_i, EC 4.2.1.17
   a cis-2-enoyl-CoA + H2O ⇌ a (3R)-3-hydroxyacyl-CoA  (intracellular)
   Genes: MetaCyc_GJTI_2447_MONOMER or MetaCyc_GJTI_3317_MONOMER or MetaCyc_GJTI_16_MONOMER or MetaCyc_GJTI_417_MONOMER or MetaCyc_GJTI_763_MONOMER or MetaCyc_GJTI_2089_MONOMER or MetaCyc_GJTI_2227_MONOMER

609. O3-Acetyl-L-serine acetate-lyase (adding hydrogen sulfide) (MNXR15376_i), EC 2.5.1.47
   2 H(+) + acetate + L-selenocysteine zwitterion ⇌ H(+) + O-acetyl-L-serine zwitterion + hydrogen selenide  (intracellular)
   Genes: MetaCyc_GJTI_1067_MONOMER

610. MNXR23192_i
   H(+) + HSO(3)(-) ⇌ HSO(3)(-)  (intracellular)

611. RXN-13772
   L-glucono-1,5-lactone: C6H10O6 + H2O ⇌ L-gluconate: C6H11O7 + H(+)  (intracellular)

612. citrate hydroxymutase (MNXR30608_i), EC 4.2.1.3
   isocitrate(3-) ⇌ citrate  (intracellular)
   Genes: BSVBI22_A0093

613. 3-isopropylmalate dehydratase (MNXR6217_i), EC 4.2.1.33
   (2S)-2-isopropylmalate(2-) ⇌ (2R,3S)-3-isopropylmalate(2-)  (intracellular)
   Genes: BSVBI22_A1902 or BSVBI22_B0875 or MetaCyc_GJTI_3110_MONOMER or MetaCyc_GJTI_1946_MONOMER

614. MNXR20037_i, EC 5.3.3.14
   a cis-Δ3-decenoyl-[acp] ⇌ a trans-Δ2-decenoyl-[acp]  (intracellular)

615. MNXR63919_i
   3-trans,5-cis-tetradecadienoyl-CoA ⇌ 2-trans,5-cis-tetradecadienoyl-CoA  (intracellular)

616. MNXR24269_i
   H2O + 2-trans,5-cis-tetradecadienoyl-CoA ⇌ 3-hydroxy-5-cis-tetradecenoyl-CoA  (intracellular)
   Genes: MetaCyc_GJTI_2447_MONOMER or MetaCyc_GJTI_3317_MONOMER or MetaCyc_GJTI_16_MONOMER or MetaCyc_GJTI_417_MONOMER or MetaCyc_GJTI_763_MONOMER or MetaCyc_GJTI_2089_MONOMER or MetaCyc_GJTI_2227_MONOMER

617. ATP:erythritol 4-phosphotransferase (MNXR8269_i), EC 2.7.1.27
   H(+) + D-erythritol 4-phosphate(2-) + ADP ⇌ ATP + erythritol  (intracellular)
   Genes: MetaCyc_GJTI_3091_MONOMER

618. MNXR20038_i, EC 5.3.4.1
   a protein with correct disulfide bonds ⇌ a protein with incorrect disulfide bonds  (intracellular)
   Genes: MetaCyc_GJTI_2504_MONOMER

619. MNXR62606_i, EC 3.1.1.29
   H2O + Asn-tRNA(Asn) ⇌ 2 H(+) + L-asparagine zwitterion + tRNA(Asn)  (intracellular)
   Genes: MetaCyc_GJTI_1557_MONOMER

620. MNXR2850_i, EC 5.3.1.12
   D-galacturonate ⇌ D-tagaturonate  (intracellular)
   Genes: MetaCyc_GJTI_3038_MONOMER

621. MNXR61873_i, EC 3.1.1.29
   H2O + N-substituted aminoacyl-tRNA ⇌ an N-substituted amino acid + polynucleotide  (intracellular)
   Genes: MetaCyc_GJTI_1557_MONOMER

622. L-Leucyl-tRNA:protein leucyltransferase (MNXR59540_i), EC 2.3.2.6
   Leu-tRNA(Leu) + protein polypeptide chain ⇌ L-leucyl-protein + polynucleotide  (intracellular)
   Genes: MetaCyc_GJTI_914_MONOMER

623. MNXR63853_i
   polynucleotide ⇌ tRNA containing 5,6-dihydrouridine  (intracellular)
   Genes: MetaCyc_GJTI_871_MONOMER

624. MNXR61609_i, EC 2.7.1.156
   H(+) + a purine diphosphate + adenosylcobinamide phosphate(1-) ⇌ a purine triphosphate + adenosylcobinamide  (intracellular)
   Genes: MetaCyc_GJTI_1329_MONOMER

625. MNXR24216_i, EC 3.2.2.20
   3-methyladenine + a DNA containing a purinic site ⇌ a DNA with alkylated adenine + H2O  (intracellular)
   Genes: MetaCyc_GJTI_2410_MONOMER

626. Spermidine:putrescine 4-aminobutyltransferase (propane-1,3-diamine-forming) (MNXR8129_i), EC 2.5.1.44, 2.5.1.45
   putrescine + spermidine(3+) ⇌ sym-homospermidinium(3+) + propane-1,3-diamine  (intracellular)
   Genes: MetaCyc_GJTI_2307_MONOMER

627. MNXR9339_i, EC 3.1.3.73
   H2O + adenosylcobalamin 5'-phosphate ⇌ adenosylcobalamin + phosphate  (intracellular)
   Genes: MetaCyc_GJTI_1316_MONOMER

628. MNXR20567_i, EC 2.7.1.59
   H(+) + N-acetyl-D-glucosamine 6-phosphate + ADP ⇌ N-acetyl-beta-D-glucosamine + ATP  (intracellular)

629. MNXR63890_i, EC 3.2.1.52
   N-acetyl-beta-D-glucosamine + 1,6-anhydro-N-acetyl-beta-muramate ⇌ N-acetyl-β-D-glucosamine(anhydrous)-N-acetylmuramate + H2O  (intracellular)
   Genes: MetaCyc_GJTI_887_MONOMER

630. MNXR24228_i, EC 3.5.1.28
   GlcNAc-1,6-anhMurNAc-L-Ala-γ-D-Glu-DAP-D-Ala + H2O ⇌ N-acetyl-β-D-glucosamine(anhydrous)-N-acetylmuramate + L-alanyl-gamma-D-glutamyl-meso-diaminopimelate-D-alanine  (intracellular)
   Genes: MetaCyc_GJTI_924_MONOMER or MetaCyc_GJTI_1464_MONOMER

631. MNXR63873_i, EC 2.7.7.-
   single-stranded DNA ⇌ a short RNA Segment  (intracellular)
   Genes: MetaCyc_GJTI_1501_MONOMER

632. MNXR23441_i
   6 H(+) + 5-hydroxy-6-methylpyridine-3,4-dicarboxylate ⇌ 5-formyl-3-hydroxy-2-methylpyidine-4-carboxylate + H2O  (intracellular)

633. MNXR23442_i
   H(+) + 4-pyridoxate ⇌ 5-formyl-3-hydroxy-2-methylpyidine-4-carboxylate  (intracellular)

634. MNXR22021_i, EC 3.1.1.1
   H2O + salicyl-6-hydroxy-2-cyclohexene-on-oyl ⇌ H(+) + salicyl alcohol + 6-hydroxy-2-cyclohexen-one-carboxylate  (intracellular)
   Genes: MetaCyc_GJTI_1312_MONOMER

635. MNXR22022_i, EC 3.1.1.1
   H2O + benzyl-6-hydroxy-2-cyclohexene-on-oyl ⇌ H(+) + benzyl alcohol + 6-hydroxy-2-cyclohexen-one-carboxylate  (intracellular)
   Genes: MetaCyc_GJTI_1312_MONOMER

636. MNXR10991_i, EC 3.5.2.2
   H(+) + N-carbamoylglycine ⇌ hydantoin + H2O  (intracellular)
   Genes: MetaCyc_GJTI_2907_MONOMER

637. MNXR24149_i, EC 3.5.2.-
   H2O + phenylhydantoin ⇌ corresponding carbamoyl amino acid  (intracellular)
   Genes: MetaCyc_GJTI_284_MONOMER

638. MNXR61953_i, EC 3.1.1.25
   H(+) + D-galactonate ⇌ D-glucono-1,4-lactone + H2O  (intracellular)

639. MNXR4586_i, EC 2.7.1.16, 2.7.1.47
   H(+) + D-ribulose 5-phosphate(2-) + ADP ⇌ ATP + D-ribulose  (intracellular)
   Genes: MetaCyc_GJTI_2494_MONOMER

640. MNXR24194_i, EC 5.99.1.-
   a DNA segment ⇌ a DNA segment in reverse orientation  (intracellular)
   Genes: MetaCyc_GJTI_1218_MONOMER

641. Adenosine 3',5'-bisphosphate 3'-phosphohydrolase (MNXR965_i), EC 3.1.3.7
   H2O + adenosine 3',5'-bisphosphate ⇌ AMP + phosphate  (intracellular)
   Genes: MetaCyc_GJTI_196_MONOMER

642. RXN-14006
   S-methyl-5-thio-D-ribulose 1-phosphate(2-) ⇌ 1-methylthio-xylulose 5-phosphate: C6H11O7PS  (intracellular)

643. MNXR37313_i
   beta-D-glucose 1-phosphate(2-) ⇌ alpha-D-glucose 1-phosphate(2-)  (intracellular)

644. D-Glucose-1-phosphate phosphohydrolase (MNXR33042_i), EC 3.1.3.10
   H2O + alpha-D-glucose 1-phosphate(2-) ⇌ D-glucopyranose + phosphate  (intracellular)

645. MNXR61962_i, EC 5.3.1.5
   D-glucopyranose ⇌ keto-D-fructose  (intracellular)
   Genes: MetaCyc_GJTI_549_MONOMER

646. MNXR37417_i, EC 2.7.1.4
   H(+) + ADP + beta-D-fructofuranose 6-phosphate(2-) ⇌ keto-D-fructose + ATP  (intracellular)
   Genes: MetaCyc_GJTI_116_MONOMER

647. MNXR20028_i, EC 4.2.99.18
   a 3'-terminal unsaturated sugar + a 5'-phosphopolynucleotide ⇌ a DNA containing abasic site  (intracellular)
   Genes: MetaCyc_GJTI_167_MONOMER

648. MNXR61737_i, EC 3.2.2.17
   a DNA containing pyrimidine dimer + H2O ⇌ a DNA containing abasic site  (intracellular)
   Genes: MetaCyc_GJTI_2848_MONOMER

649. MNXR21669_i, EC 4.2.1.-
   H2O + 5-chloro-4-hydroxy-2-oxopentanoate ⇌ 5-chloro-5-deoxy-D-ribonate  (intracellular)
   Genes: MetaCyc_GJTI_3167_MONOMER or MetaCyc_GJTI_100_MONOMER

650. MNXR19906_i, EC 3.4.21.88
   cleaved repressor LexA ⇌ repressor LexA  (intracellular)
   Genes: MetaCyc_GJTI_1160_MONOMER

651. MNXR20666_i, EC 3.1.3.48
   H2O + a protein-L-tyrosine phosphate ⇌ a [protein]-L-tyrosine + phosphate  (intracellular)
   Genes: MetaCyc_GJTI_84_MONOMER

652. MNXR19561_i, EC 2.7.10.1, 2.7.10.2
   H(+) + ADP + a protein-L-tyrosine phosphate ⇌ ATP + a [protein]-L-tyrosine  (intracellular)
   Genes: MetaCyc_GJTI_2886_MONOMER

653. RXN-13908
   10-formyltetrahydrofolate-4a-carbinolamine: C20H21N7O8 ⇌ q-10-formyldihydrofolate: C20H19N7O7 + H2O  (intracellular)
   Genes: MetaCyc_GJTI_83_MONOMER

654. MNXR62102_i, EC 2.5.1.17
   ATP + cob(I)yrinate a,c-diamide ⇌ adenosylcob(III)yrinate a,c-diamide + triphosphate(4-)  (intracellular)
   Genes: MetaCyc_GJTI_1326_MONOMER or MetaCyc_GJTI_2016_MONOMER

655. 1,2-diacyl-sn-glycerol-3-diphosphate phosphohydrolase (MNXR8852_i), EC 3.1.3.81
   H2O + 1,2-diacyl-sn-glycerol 3-diphosphate ⇌ H(+) + a 1,2-diacylglycerol-3-phosphate + phosphate  (intracellular)
   Genes: MetaCyc_GJTI_2359_MONOMER or MetaCyc_GJTI_745_MONOMER

656. MNXR61838_i, EC 5.99.1.3
   ATP + double-stranded DNA ⇌ a negatively supercoiled DNA + ADP + phosphate  (intracellular)
   Genes: MetaCyc_GJTI_126_MONOMER or MetaCyc_GJTI_1113_MONOMER

657. MNXR20040_i, EC 5.99.1.2
   a negatively supercoiled DNA ⇌ a relaxed DNA  (intracellular)
   Genes: MetaCyc_GJTI_2817_MONOMER or MetaCyc_GJTI_2830_MONOMER or MetaCyc_GJTI_759_MONOMER

658. aryl-sulfate sulfohydrolase (MNXR59230_i), EC 3.1.6.1
   H(+) + phenol + sulfate ⇌ aryl sulfate + H2O  (intracellular)
   Genes: MetaCyc_GJTI_3420_MONOMER

659. MNXR62032_i, EC 5.1.99.1
   (S)-methylmalonyl-CoA ⇌ (R)-methylmalonyl-CoA  (intracellular)
   Genes: MetaCyc_GJTI_826_MONOMER

660. MNXR63918_i, EC 3.1.2.-
   H2O + 3-trans,5-cis-tetradecadienoyl-CoA ⇌ H(+) + CoA + 3-trans,5-cis-tetradecadienoate  (intracellular)
   Genes: MetaCyc_GJTI_1938_MONOMER

661. MNXR49556_i
   an epoxyqueuosine34 in tRNA ⇌ queuosine at position 34 of a tRNA  (intracellular)
   Genes: MetaCyc_GJTI_3273_MONOMER

662. MNXR22554_i, EC 3.5.3.1
   H(+) + urea + L-canaline ⇌ L-canavanine + H2O  (intracellular)
   Genes: MetaCyc_GJTI_3127_MONOMER or MetaCyc_GJTI_1998_MONOMER

663. MNXR49336_i, EC 5.2.1.8
   peptidylproline (ω = 180) ⇌ peptidylproline (ω = 0)  (intracellular)
   Genes: MetaCyc_GJTI_2520_MONOMER or MetaCyc_GJTI_687_MONOMER or MetaCyc_GJTI_1109_MONOMER or MetaCyc_GJTI_1110_MONOMER or MetaCyc_GJTI_1155_MONOMER or MetaCyc_GJTI_1983_MONOMER

664. MNXR24206_i, EC 2.7.7.-
   an insertion sequence element IS30 ⇌ an insertion sequence IS30 with integrated transposon  (intracellular)
   Genes: MetaCyc_GJTI_519_MONOMER or MetaCyc_GJTI_520_MONOMER or MetaCyc_GJTI_521_MONOMER or MetaCyc_GJTI_734_MONOMER or MetaCyc_GJTI_1885_MONOMER or MetaCyc_GJTI_1889_MONOMER

665. MNXR62226_i, EC 4.1.2.25
   glycolaldehyde + 2-amino-6-(hydroxymethyl)-7,8-dihydropteridin-4-ol ⇌ 7,8-dihydromonapterin  (intracellular)
   Genes: MetaCyc_GJTI_1043_MONOMER

666. MNXR24217_i, EC 3.2.1.-
   a peptidoglycan polymer ⇌ a peptidoglycan polymer with GlcNAc end + a peptidoglycan polymer with 1,6-anhydromuropeptide end  (intracellular)
   Genes: MetaCyc_GJTI_1861_MONOMER

667. ATP:D-hexose 6-phosphotransferase (MNXR11794_i), EC 2.7.1.1
   H(+) + D-hexose 6-phosphate + ADP ⇌ D-hexose + ATP  (intracellular)
   Genes: MetaCyc_GJTI_3277_MONOMER

668. MNXR61477_i, EC 3.8.1.10, 3.8.1.2
   H2O + an (S)-2-haloacid ⇌ (R)-2-hydroxyacid + halide  (intracellular)
   Genes: MetaCyc_GJTI_567_MONOMER

669. MNXR5372_i, EC 2.7.1.17
   H(+) + D-xylulose 5-phosphate(2-) + ADP ⇌ ATP + D-xylulose  (intracellular)
   Genes: MetaCyc_GJTI_550_MONOMER

670. MNXR32942_i, EC 5.3.1.5
   aldehydo-D-xylose ⇌ D-xylulose  (intracellular)
   Genes: MetaCyc_GJTI_549_MONOMER

671. MNXR14470_i, EC 3.2.1.-, 3.2.1.20, 3.2.1.3
   H2O + nigerose ⇌ 2 alpha-D-glucose  (intracellular)
   Genes: MetaCyc_GJTI_517_MONOMER or MetaCyc_GJTI_542_MONOMER or MetaCyc_GJTI_995_MONOMER

672. MNXR20792_i
   (S)-4,5-dihydroxypentane-2,3-dione ⇌ (2S,4S)-2-methyl-2,4-dihydroxydihydrofuran-3-one  (intracellular)

673. MNXR20794_i
   H2O + (2S,4S)-2-methyl-2,4-dihydroxydihydrofuran-3-one ⇌ (2S,4S)-2-methyl-2,3,3,4-tetrahydroxytetrahydrofuran  (intracellular)

674. MNXR49662_i, EC 3.2.1.4
   cellodextrin ⇌ cellulose + H2O  (intracellular)
   Genes: MetaCyc_GJTI_2771_MONOMER or MetaCyc_GJTI_517_MONOMER or MetaCyc_GJTI_542_MONOMER or MetaCyc_GJTI_995_MONOMER

675. MNXR63002_i
   2-Hydroxy-2,4-pentadienoate ⇌ (3Z)-2-oxopent-3-enoate  (intracellular)

676. MNXR24139_i, EC 3.2.2.23
   an AP(apurinic or apyrimidinic) site created by glycosylic bond cleavage ⇌ a damaged DNA (purine or pyrimidine)  (intracellular)
   Genes: MetaCyc_GJTI_2226_MONOMER

677. MNXR62124_i
   (S)-4,5-dihydroxypentane-2,3-dione ⇌ (2R,4S)-2-methyl-2,4-dihydroxydihydrofuran-3-one  (intracellular)

678. MNXR62125_i
   H2O + (2R,4S)-2-methyl-2,4-dihydroxydihydrofuran-3-one ⇌ (2R,4S)-2-methyltetrahydrofuran-2,3,3,4-tetrol  (intracellular)

679. MNXR63617_i
   L-xylo-hexos-2-ulose ⇌ L-sorbosone 1,4-lactone  (intracellular)

680. MNXR62778_i
   H(+) + H2O + N-methylmyosmine ⇌ H(+) + pseudooxynicotine  (intracellular)

681. MNXR63616_i
   L-xylo-hexos-2-ulose ⇌ L-sorbosone 2,6-lactone  (intracellular)

682. MNXR2316_i, EC 6.3.3.2
   (6R)-5,10-methenyltetrahydrofolate + ADP + phosphate ⇌ (6S)-5-formyltetrahydrofolate(2-) + ATP  (intracellular)
   Genes: MetaCyc_GJTI_1756_MONOMER

683. ATP:1,6-anhydro-N-acetylmuramate 6-phosphotransferase (MNXR726_i), EC 2.7.1.170
   H2O + 1,6-anhydro-N-acetyl-beta-muramate + ATP ⇌ H(+) + N-acetyl-beta-muramate 6-phosphate + ADP  (intracellular)
   Genes: MetaCyc_GJTI_936_MONOMER

684. MNXR63871_i
   ADP + single-stranded DNA + phosphate ⇌ a supercoiled duplex DNA + ATP  (intracellular)
   Genes: MetaCyc_GJTI_2806_MONOMER or MetaCyc_GJTI_456_MONOMER

685. MNXR19964_i, EC 3.5.1.98
   N(6)-acetyl-L-lysine zwitterion + a deacetylated histone ⇌ an acetylated histone  (intracellular)
   Genes: MetaCyc_GJTI_436_MONOMER

686. MNXR19655_i, EC 3.1.22.4
   DNA combined with exogenous DNA to form a recombinational junction ⇌ resolution of recombinational junction formation of two intact strands  (intracellular)
   Genes: MetaCyc_GJTI_1737_MONOMER

687. MNXR61712_i, EC 3.2.1.52
   an N-acetyl-β-D-hexosaminide + H2O ⇌ an N-acetyl-β-D-hexosamine + A  (intracellular)
   Genes: MetaCyc_GJTI_887_MONOMER

688. MNXR62415_i, EC 3.2.1.52
   H2O + an N-acetyl-D-galactosalaminyl-[glycoprotein] ⇌ Polysaccharide + N-acetyl-beta-D-galactosamine  (intracellular)
   Genes: MetaCyc_GJTI_887_MONOMER

689. MNXR9565_i, EC 1.14.11.34
   H(+) + H2O + guanidine + (S)-1-pyrroline-5-carboxylate ⇌ H(+) + N(omega)-hydroxyarginine  (intracellular)

690. MNXR48354_i, EC 5.4.99.12
   a tRNA pseudouridine38-40 ⇌ a tRNA uridine38-40  (intracellular)
   Genes: MetaCyc_GJTI_3261_MONOMER or MetaCyc_GJTI_2210_MONOMER

691. MNXR9193_i, EC 5.4.99.28
   a tRNA pseudouridine32 ⇌ a tRNA uridine32  (intracellular)
   Genes: MetaCyc_GJTI_1683_MONOMER

692. MNXR9197_i, EC 5.4.99.20
   a 23S rRNA pseudouridine2457 ⇌ a 23S rRNA uridine2457  (intracellular)
   Genes: MetaCyc_GJTI_1683_MONOMER

693. MNXR62645_i, EC 3.2.1.52
   H2O + beta-D-GlcpNAc-(1->4)-beta-D-GlcpNAc-(1->4)-beta-D-GlcpNAc ⇌ N-acetyl-D-glucosamine + N,N'-diacetylchitobiose  (intracellular)
   Genes: MetaCyc_GJTI_887_MONOMER

694. MNXR9199_i, EC 5.4.99.22
   a pseudouridine2605 in 23S rRNA ⇌ a 23S rRNA uridine2605  (intracellular)
   Genes: MetaCyc_GJTI_1683_MONOMER

695. MNXR21745_i, EC 5.4.99.24
   a 23S rRNA pseudouridine955/2504/2580 ⇌ a 23S rRNA uridine955/2504/2580  (intracellular)
   Genes: MetaCyc_GJTI_1013_MONOMER or MetaCyc_GJTI_1683_MONOMER

696. MNXR9198_i, EC 5.4.99.21
   a 23S rRNA pseudouridine2604 ⇌ a uridine2604 in 23S rRNA  (intracellular)
   Genes: MetaCyc_GJTI_1683_MONOMER

697. MNXR21744_i, EC 5.4.99.23
   a 23S rRNA pseudouridine1911/1915/1917 ⇌ a 23S rRNA uridine1911/1915/1917  (intracellular)
   Genes: MetaCyc_GJTI_1683_MONOMER

698. MNXR11325_i, EC 2.7.8.26
   H(+) + GMP(3-) + adenosylcobalamin 5'-phosphate ⇌ adenosylcobinamide-GDP + alpha-ribazole 5'-phosphate(2-)  (intracellular)
   Genes: MetaCyc_GJTI_874_MONOMER

699. MNXR56429_i, EC 3.1.3.3
   H(+) + serine zwitterion + phosphate ⇌ H(+) + O-phosphonatooxyserine(2-) + H2O  (intracellular)
   Genes: MetaCyc_GJTI_1411_MONOMER

700. BIOMASS_REACTION
   glycine + L-tyrosine zwitterion + L-aspartate(1-) + L-lysinium(1+) + L-threonine zwitterion + L-isoleucine zwitterion + L-leucine zwitterion + L-valine zwitterion + L-argininium(1+) + L-asparagine zwitterion + glutamate(1-) + L-glutamine zwitterion + L-proline + L-histidine zwitterion + L-alanine zwitterion + L-serine + L-cysteine zwitterion + L-methionine zwitterion + L-phenylalanine + L-tryptophan zwitterion + AMP + GMP(3-) + CMP + UMP(2-) + dAMP + dGMP(2-) + dCMP(2-) + dTMP + glycogen + ATP → ADP + phosphate + biomass  (biomass)

701. MNXR61518_i, EC 2.4.1.109
   a dolichyl β-D-mannosyl phosphate + protein polypeptide chain ⇌ a dolichyl phosphate + an O-D-mannosyl-protein  (intracellular)
   Genes: MetaCyc_GJTI_2365_MONOMER

702. Phosphoprotein phosphohydrolase (MNXR59120_i), EC 3.1.3.16
   H2O + a phosphoprotein ⇌ protein polypeptide chain + phosphate  (intracellular)
   Genes: MetaCyc_GJTI_254_MONOMER

703. MNXR61880_i, EC 2.3.2.8
   protein polypeptide chain + Arg-tRNA(Arg) ⇌ tRNA(Arg) + a [protein]-L-arginine  (intracellular)
   Genes: MetaCyc_GJTI_760_MONOMER

704. ATP:protein phosphotransferase (MNXR59119_i), EC 2.7.1.13, 2.7.11.1, 2.7.11.10, 2.7.11.11, 2.7.11.12, 2.7.11.13, 2.7.11.17, 2.7.11.21, 2.7.11.22, 2.7.11.24, 2.7.11.25, 2.7.11.30, 2.7.11.8, 2.7.11.9, 2.7.12.1, 2.7.12.2
   ATP + protein polypeptide chain ⇌ a phosphoprotein + ADP  (intracellular)
   Genes: MetaCyc_GJTI_1432_MONOMER

705. RXN-13775
   D-idonate: C6H11O7 ⇌ 2-dehydro-3-deoxy-D-galactonate + H2O  (intracellular)

706. MNXR20651_i, EC 2.7.4.1
   ATP + long chain polyphosphate ⇌ long chain polyphosphate + ADP  (intracellular)
   Genes: MetaCyc_GJTI_753_MONOMER

707. MNXR19827_i, EC 3.4.11.-, 3.4.11.2, 3.4.21.-
   polypeptide ⇌ 2 polypeptide  (intracellular)
   Genes: MetaCyc_GJTI_619_MONOMER or MetaCyc_GJTI_613_MONOMER or MetaCyc_GJTI_1223_MONOMER or MetaCyc_GJTI_1414_MONOMER